Glycine, serine and threonine metabolism in Prevotella bivia DSM 20514
Subsystem of 868129.3 (emmamglass/ProbioticsAndWomensHealth), a genome-scale metabolic model of Prevotella bivia DSM 20514. It holds 17 reactions and 20 genes.
The model file names no subsystems; reactions are grouped by the subsystem or pathway that their identifiers have in BiGG, VMH, KEGG or MetaCyc, so a group may be only a fragment of its pathway.
The model names genes by KEGG entries, such as spib:G8759_17270. These are probably homologs, not this organism's own genes.

1. L-Threonine:NAD+ oxidoreductase (rxn33043_c), EC 1.1.1.103
   NAD + L-Threonine <=> NADH + L-2-Amino-acetoacetate + H+  (cytosol)
   Genes: spib:G8759_17270

2. Acetyl-Coa:Glycine C-Acetyltransferase (rxn35211_c), EC 2.3.1.29
   Acetyl-CoA + Glycine <=> CoA + L-2-Amino-acetoacetate  (cytosol)
   Genes: bfr:BF2988

3. R09800 (rxn16641_c), EC 3.5.4.44
   Ectoine + H2O <=> (2S)-2-acetamido-4-aminobutanoate  (cytosol)
   Genes: rei:IE4771_PB00253 or pci:PCH70_18590

4. N2-acetyl-L-2,4-diaminobutanoate amidohydrolase (rxn16642_c), EC 3.5.1.-, 3.5.1.125
   H2O + (2S)-2-acetamido-4-aminobutanoate <=> L-2,4-Diaminobutyrate + Acetate  (cytosol)
   Genes: daa:AKL17_0185

5. Phosphoglycerate Dehydrogenase (rxn31801_c), EC 1.1.1.95
   3-Phosphoglycerate + NAD <=> 3-Phosphonooxypyruvate + NADH + H+  (cytosol)
   Genes: pit:PIN17_A1251

6. 3Php Transaminase (rxn20630_c), EC 2.6.1.52
   phosphoserine + 2-Oxoglutarate <=> L-Glutamate + 3-Phosphonooxypyruvate  (cytosol)
   Genes: pmz:HMPREF0659_A6813

7. Cdp-Diacylglycerol:L-Serine 3-Phosphatidyltransferase (rxn06044_c), EC 2.7.8.8
   L-Serine + CDP-diacylglycerol <=> ps_BS + CMP + H+  (cytosol)
   Genes: pfus:ADJ77_04155

8. D-Glycerate Dehydrogenase (rxn27943_c), EC 1.1.1.26, 1.1.1.29, 1.1.1.81
   Glycerate + NAD <=> Hydroxypyruvate + NADH + H+  (cytosol)
   Genes: pmz:HMPREF0659_A7303

9. 5,10-Methylenetetrahydrofolate:glycine hydroxymethyltransferase (rxn38130_c), EC 2.1.2.1
   L-Serine + Tetrahydrofolate <=> H2O + Glycine + 5-10-Methylenetetrahydrofolate  (cytosol)
   Genes: pit:PIN17_0073 or aji:C0Z10_10315

10. Glycine-Cleavage Complex (Lipoylprotein), Mitochondrial (rxn30384_c), EC 1.4.4.2
   Glycine + H+ + Lipoylprotein <=> CO2 + S-Aminomethyldihydrolipoylprotein  (cytosol)
   Genes: pfus:ADJ77_08395 or peo:AS203_07185

11. S-Aminomethyldihydrolipoylprotein:(6S)-Tetrahydrofolate Aminomethyltransferase (Ammonia-Forming) (rxn06600_c), EC 2.1.2.10
   S-Aminomethyldihydrolipoylprotein + Tetrahydrofolate <=> Dihydrolipolprotein + NH3 + 5-10-Methylenetetrahydrofolate  (cytosol)
   Genes: pdt:Prede_1941

12. dihydrolipoylprotein:NAD+ oxidoreductase (rxn30386_c), EC 1.8.1.4
   NAD + Dihydrolipolprotein <=> Lipoylprotein + NADH + H+  (cytosol)
   Genes: peo:AS203_07195

13. Homoserine Dehydrogenase (rxn27933_c), EC 1.1.1.3
   NAD + L-Homoserine <=> NADH + H+ + L-Aspartate4-semialdehyde  (cytosol)
   Genes: pmz:HMPREF0659_A6944

14. Aspartate-Semialdehyde Dehydrogenase (rxn33374_c), EC 1.2.1.11
   4-Phospho-L-aspartate + NADPH + H+ <=> L-Aspartate4-semialdehyde + NADP + Phosphate  (cytosol)
   Genes: pfus:ADJ77_00485 or kci:CKCE_0405

15. Homoserine Dehydrogenase (rxn27932_c), EC 1.1.1.3
   NADP + L-Homoserine <=> NADPH + H+ + L-Aspartate4-semialdehyde  (cytosol)
   Genes: pmz:HMPREF0659_A6944

16. Aspartate Kinase (rxn27724_c), EC 2.7.2.4
   ATP + L-Aspartate <=> ADP + 4-Phospho-L-aspartate  (cytosol)
   Genes: pmz:HMPREF0659_A6944 or pje:CRM71_15370

17. L-Serine Ammonia-Lyase (rxn32961_c), EC 4.2.1.13, 4.3.1.17, 4.3.1.19
   L-Serine => NH3 + Pyruvate  (cytosol)
   Genes: pdn:HMPREF9137_1128

Genes: spib:G8759_17270, rei:IE4771_PB00253, pci:PCH70_18590, pit:PIN17_A1251, pfus:ADJ77_04155, pdt:Prede_1941, peo:AS203_07195, pmz:HMPREF0659_A7303, daa:AKL17_0185, bfr:BF2988, pfus:ADJ77_00485, kci:CKCE_0405, pmz:HMPREF0659_A6813, pfus:ADJ77_08395, peo:AS203_07185, pit:PIN17_0073, aji:C0Z10_10315, pmz:HMPREF0659_A6944, pje:CRM71_15370, pdn:HMPREF9137_1128